akk_GCF_023516715.1 (Zhangjyfree/fast-mic-manuscript): odd iso-branched-chain fatty acid biosynthesis
Organism: an organism or community that the file does not name
90 reactions and 10 genes.

1. L-Leucine:2-oxoglutarate aminotransferase, EC 2.6.1.42
   2-Oxoglutarate + L-Leucine <=> L-Glutamate + 4MOP  (cytosol)
   KEGG R01090; MetaNetX MNXR96229

2. L-Valine:2-oxoglutarate aminotransferase, EC 2.6.1.42
   2-Oxoglutarate + L-Valine <=> L-Glutamate + 3-Methyl-2-oxobutanoate  (cytosol)
   KEGG R01214; MetaNetX MNXR96230

3. L-Isoleucine:2-oxoglutarate aminotransferase, EC 2.6.1.42
   2-Oxoglutarate + L-Isoleucine <=> L-Glutamate + 3MOP  (cytosol)
   KEGG R02199; MetaNetX MNXR96228

4. (S)-3-methyl-2-oxopentanoate:NAD+ 2-oxidoreductase (CoA-methylbutanoylating), EC 1.2.1.25
   NAD + CoA + 3MOP => CO2 + NADH + 2-Methylbutyryl-CoA  (cytosol)
   Genes: NZ_JAMGSI010000002_1_395
   MetaNetX MNXR102174

5. 3-methyl-2-oxobutanoate:NAD+ oxidoreductase (CoA-mehtylpropanoylating), EC 1.2.1.25
   NAD + CoA + 3-Methyl-2-oxobutanoate => CO2 + NADH + Isobutyryl-CoA  (cytosol)
   Genes: NZ_JAMGSI010000002_1_395
   KEGG R01210; MetaNetX MNXR102173

6. 4-methyl-2-oxopentanoate:NAD+ oxidoreductase (CoA-mehtylpropanoylating), EC 1.2.1.25
   NAD + CoA + 4MOP => CO2 + NADH + Isovaleryl-CoA  (cytosol)
   Genes: NZ_JAMGSI010000002_1_395
   KEGG R01651; MetaNetX MNXR102172

7. Dodecanoyl-[acyl-carrier protein]:malonyl-CoA C-acyltransferase(decarboxylating, oxoacyl- and enoyl-reducing), EC 2.3.1.85, 2.3.1.86
   H+ + NADH + (2E)-Dodecenoyl-[acp] => NAD + Dodecanoyl-ACP  (cytosol)
   Genes: NZ_JAMGSI010000001_1_454 or NZ_JAMGSI010000002_1_710
   KEGG R04724; MetaNetX MNXR109080

8. dodecanoyl-[acyl-carrier-protein]:malonyl-[acyl-carrier-protein] C-acyltransferase (decarboxylating), EC 2.3.1.179, 2.3.1.41
   H+ + Dodecanoyl-ACP + Malonyl-acyl-carrierprotein- => CO2 + 3-oxotetradecanoyl-acp + ACP  (cytosol)
   Genes: NZ_JAMGSI010000001_1_63 or NZ_JAMGSI010000002_1_710
   KEGG R04726; MetaNetX MNXR109082

9. (3R)-3-Hydroxytetradecanoyl-[acyl-carrier-protein]:NADP+ oxidoreductase, EC 2.3.1.85, 2.3.1.86
   NADP + HMA <=> H+ + NADPH + 3-oxotetradecanoyl-acp  (cytosol)
   Genes: NZ_JAMGSI010000002_1_710
   KEGG R04566; MetaNetX MNXR94944

10. Dodecanoyl-[acyl-carrier-protein] hydrolase, EC 3.1.2.21
   H2O + Dodecanoyl-ACP => H+ + ACP + ddca  (cytosol)
   Genes: NZ_JAMGSI010000001_1_1006 or NZ_JAMGSI010000002_1_172 or NZ_JAMGSI010000002_1_186 or NZ_JAMGSI010000002_1_405 or NZ_JAMGSI010000002_1_816
   KEGG R04014; MetaNetX MNXR108591

11. (3R)-3-Hydroxybutanoyl-[acyl-carrier-protein] hydro-lyase, EC 4.2.1.59
   (R)-3-Hydroxybutanoyl-[acyl-carrier protein] => H2O + But-2-enoyl-[acyl-carrier protein]  (cytosol)
   Genes: NZ_JAMGSI010000001_1_916
   KEGG R04428; MetaNetX MNXR94886

12. Butyryl-[acyl-carrier protein]:malonyl-CoA C-acyltransferase(decarboxylating, oxoacyl- and enoyl-reducing), EC 2.3.1.85, 2.3.1.86
   H+ + NADH + But-2-enoyl-[acyl-carrier protein] => NAD + Butyryl-ACP  (cytosol)
   Genes: NZ_JAMGSI010000001_1_454 or NZ_JAMGSI010000002_1_710
   KEGG R04429; MetaNetX MNXR108883

13. butyryl-[acyl-carrier protein]:malonyl-[acyl-carrier-protein] C-acyltransferase (decarboxylating), EC 2.3.1.179, 2.3.1.41
   H+ + Butyryl-ACP + Malonyl-acyl-carrierprotein- => CO2 + 3-Oxohexanoyl-[acp] + ACP  (cytosol)
   Genes: NZ_JAMGSI010000001_1_63 or NZ_JAMGSI010000002_1_710
   KEGG R04952; MetaNetX MNXR109245

14. (3R)-3-Hydroxyhexanoyl-[acyl-carrier-protein]:NADP+ oxidoreductase, EC 2.3.1.85, 2.3.1.86
   NADP + D-3-Hydroxyhexanoyl-[acp] <=> H+ + NADPH + 3-Oxohexanoyl-[acp]  (cytosol)
   Genes: NZ_JAMGSI010000002_1_710
   KEGG R04953; MetaNetX MNXR94952

15. Butyryl-[acyl-carrier protein]:malonyl-CoA C-acyltransferase(decarboxylating, oxoacyl- and enoyl-reducing and thioester-hydrolysing), EC 1.3.1.10, 1.3.1.104, 1.3.1.39
   H+ + NADPH + But-2-enoyl-[acyl-carrier protein] => NADP + Butyryl-ACP  (cytosol)
   Genes: NZ_JAMGSI010000001_1_454
   KEGG R04430; MetaNetX MNXR108884

16. 3-hydroxyacyl-[acyl-carrier-protein] dehydratase (n-C4:0), EC 4.2.1.59
   (R)-3-Hydroxyacyl-[acyl-carrier protein] <=> H2O + But-2-enoyl-[acyl-carrier protein]  (cytosol)
   Genes: NZ_JAMGSI010000001_1_916

17. (3R)-3-Hydroxybutanoyl-[acyl-carrier-protein] hydro-lyase, EC 2.3.1.85, 2.3.1.86
   D-3-Hydroxyhexanoyl-[acp] <=> H2O + (2E)-Hexenoyl-[acp]  (cytosol)
   Genes: NZ_JAMGSI010000001_1_916 or NZ_JAMGSI010000002_1_710
   KEGG R04954; MetaNetX MNXR94887

18. Hexanoyl-[acyl-carrier protein]:malonyl-CoA C-acyltransferase(decarboxylating, oxoacyl- and enoyl-reducing), EC 2.3.1.85, 2.3.1.86
   H+ + NADH + (2E)-Hexenoyl-[acp] => NAD + Hexanoyl-ACP  (cytosol)
   Genes: NZ_JAMGSI010000001_1_454 or NZ_JAMGSI010000002_1_710
   KEGG R04955; MetaNetX MNXR109246

19. hexanoyl-[acyl-carrier protein]:malonyl-[acyl-carrier-protein] C-acyltransferase (decarboxylating), EC 2.3.1.179, 2.3.1.41
   H+ + Hexanoyl-ACP + Malonyl-acyl-carrierprotein- => CO2 + 3-oxooctanoyl-acp + ACP  (cytosol)
   Genes: NZ_JAMGSI010000001_1_63 or NZ_JAMGSI010000002_1_710
   KEGG R04957; MetaNetX MNXR109248

20. (3R)-3-Hydroxyoctanoyl-[acyl-carrier-protein]:NADP+ oxidoreductase, EC 2.3.1.85, 2.3.1.86
   NADP + (R)-3-Hydroxyoctanoyl-[acyl-carrier protein] <=> H+ + NADPH + 3-oxooctanoyl-acp  (cytosol)
   Genes: NZ_JAMGSI010000002_1_710
   KEGG R04536; MetaNetX MNXR94953

21. Hexanoyl-[acyl-carrier protein]:oxoacyl- and enoyl-reducing and thioester-hydrolysing), EC 2.3.1.85, 2.3.1.86
   H+ + NADPH + (2E)-Hexenoyl-[acp] => NADP + Hexanoyl-ACP  (cytosol)
   Genes: NZ_JAMGSI010000001_1_454 or NZ_JAMGSI010000002_1_710
   KEGG R04956; MetaNetX MNXR109247

22. (3R)-3-Hydroxypalmitoyl-[acyl-carrier-protein] hydro-lyase, EC 2.3.1.85, 2.3.1.86
   R-3-hydroxypalmitoyl-acyl-carrierprotein- <=> H2O + (2E)-Hexadecenoyl-[acp]  (cytosol)
   Genes: NZ_JAMGSI010000001_1_916 or NZ_JAMGSI010000002_1_710
   KEGG R04544; MetaNetX MNXR94881

23. Hexadecanoyl-[acyl-carrier protein]:malonyl-CoA C-acyltransferase(decarboxylating, oxoacyl- and enoyl-reducing), EC 2.3.1.85, 2.3.1.86
   H+ + NADH + (2E)-Hexadecenoyl-[acp] => NAD + hexadecanoyl-acp  (cytosol)
   Genes: NZ_JAMGSI010000001_1_454 or NZ_JAMGSI010000002_1_710
   KEGG R04969; MetaNetX MNXR109258

24. Hexadecanoyl-[acyl-carrier protein:malonyl-CoA C-acyltransferase(decarboxylating, oxoacyl- and enoyl-reducing and thioester-hydrolysing), EC 2.3.1.85, 2.3.1.86
   H+ + NADPH + (2E)-Hexadecenoyl-[acp] => NADP + hexadecanoyl-acp  (cytosol)
   Genes: NZ_JAMGSI010000001_1_454 or NZ_JAMGSI010000002_1_710
   KEGG R04970; MetaNetX MNXR109259

25. trans hexadecenoyl-[acp] reductase, EC 1.3.1.9
   H+ + NADH + (2E)-Hexadecenoyl-[acp] => NAD + Palmitoyl-ACP  (cytosol)
   Genes: NZ_JAMGSI010000001_1_454

26. trans hexadecenoyl-[acp] reductase (NADPH, B-specific), EC 1.3.1.10, 1.3.1.104, 1.3.1.39
   H+ + NADPH + (2E)-Hexadecenoyl-[acp] <=> NADP + Palmitoyl-ACP  (cytosol)
   Genes: NZ_JAMGSI010000001_1_454

27. (3R)-3-Hydroxybutanoyl-[acyl-carrier-protein] hydro-lyase, EC 2.3.1.85, 2.3.1.86
   (R)-3-Hydroxyoctanoyl-[acyl-carrier protein] => H2O + (2E)-Octenoyl-[acp]  (cytosol)
   Genes: NZ_JAMGSI010000001_1_916 or NZ_JAMGSI010000002_1_710
   KEGG R04537; MetaNetX MNXR94888

28. Octanoyl-[acyl-carrier protein]:malonyl-CoA C-acyltransferase(decarboxylating, oxoacyl- and enoyl-reducing), EC 2.3.1.85, 2.3.1.86
   H+ + NADH + (2E)-Octenoyl-[acp] => NAD + Octanoyl-ACP  (cytosol)
   Genes: NZ_JAMGSI010000001_1_454 or NZ_JAMGSI010000002_1_710
   KEGG R04958; MetaNetX MNXR109249

29. Octanoyl-[acyl-carrier protein]:malonyl-[acyl-carrier-protein] C-acyltransferase (decarboxylating), EC 2.3.1.179, 2.3.1.41
   H+ + Octanoyl-ACP + Malonyl-acyl-carrierprotein- => CO2 + 3-oxodecanoyl-acp + ACP  (cytosol)
   Genes: NZ_JAMGSI010000001_1_63 or NZ_JAMGSI010000002_1_710
   KEGG R04960; MetaNetX MNXR109251

30. (3R)-3-Hydroxydecanoyl-[acyl-carrier-protein]:NADP+ oxidoreductase, EC 2.3.1.85, 2.3.1.86
   H+ + NADPH + 3-oxodecanoyl-acp => NADP + (R)-3-Hydroxydecanoyl-[acyl-carrier protein]  (cytosol)
   Genes: NZ_JAMGSI010000002_1_710
   KEGG R04534; MetaNetX MNXR94941

31. (3R)-3-Hydroxybutanoyl-[acyl-carrier-protein] hydro-lyase, EC 2.3.1.85, 2.3.1.86
   (R)-3-Hydroxydecanoyl-[acyl-carrier protein] <=> H2O + (2E)-Decenoyl-[acp]  (cytosol)
   Genes: NZ_JAMGSI010000001_1_916 or NZ_JAMGSI010000002_1_710
   KEGG R04535; MetaNetX MNXR94876

32. Decanoyl-[acyl-carrier protein]:malonyl-CoA C-acyltransferase(decarboxylating, oxoacyl- and enoyl-reducing), EC 2.3.1.85, 2.3.1.86
   H+ + NADH + (2E)-Decenoyl-[acp] => NAD + Decanoyl-ACP  (cytosol)
   Genes: NZ_JAMGSI010000001_1_454 or NZ_JAMGSI010000002_1_710
   KEGG R04961; MetaNetX MNXR109252

33. Decanoyl-[acyl-carrier protein]:malonyl-[acyl-carrier-protein] C-acyltransferase (decarboxylating), EC 2.3.1.179, 2.3.1.41
   H+ + Decanoyl-ACP + Malonyl-acyl-carrierprotein- => CO2 + 3-oxododecanoyl-acp + ACP  (cytosol)
   Genes: NZ_JAMGSI010000001_1_63 or NZ_JAMGSI010000002_1_710
   KEGG R04963; MetaNetX MNXR109254

34. (3R)-3-Hydroxydodecanoyl-[acyl-carrier-protein]:NADP+ oxidoreductase, EC 2.3.1.85, 2.3.1.86
   NADP + D-3-Hydroxydodecanoyl-[acp] <=> H+ + NADPH + 3-oxododecanoyl-acp  (cytosol)
   Genes: NZ_JAMGSI010000002_1_710
   KEGG R04964; MetaNetX MNXR94942

35. fatty-acyl-ACP hydrolase, EC 3.1.2.14
   H2O + Decanoyl-ACP => H+ + ACP + Decanoate  (cytosol)
   KEGG R08158; MetaNetX MNXR111735

36. Decanoyl-[acyl-carrier protein]:malonyl-CoA C-acyltransferase(decarboxylating, oxoacyl- and enoyl-reducing and thioester-hydrolysing), EC 2.3.1.85, 2.3.1.86
   H+ + NADPH + (2E)-Decenoyl-[acp] => NADP + Decanoyl-ACP  (cytosol)
   Genes: NZ_JAMGSI010000001_1_454 or NZ_JAMGSI010000002_1_710
   KEGG R04962; MetaNetX MNXR109253

37. fatty-acyl-ACP hydrolase, EC 3.1.2.14
   H2O + Octanoyl-ACP => H+ + ACP + octanoate  (cytosol)
   KEGG R08157; MetaNetX MNXR111734

38. Octanoyl-[acyl-carrier protein]:malonyl-CoA C-acyltransferase(decarboxylating, oxoacyl- and enoyl-reducing and thioester-hydrolysing), EC 2.3.1.85, 2.3.1.86
   H+ + NADPH + (2E)-Octenoyl-[acp] => NADP + Octanoyl-ACP  (cytosol)
   Genes: NZ_JAMGSI010000001_1_454 or NZ_JAMGSI010000002_1_710
   KEGG R04959; MetaNetX MNXR109250

39. (3R)-3-Hydroxypalmitoyl-[acyl-carrier-protein] hydro-lyase, EC 2.3.1.85, 2.3.1.86
   HMA <=> H2O + (2E)-Tetradecenoyl-[acp]  (cytosol)
   Genes: NZ_JAMGSI010000001_1_916 or NZ_JAMGSI010000002_1_710
   KEGG R04568; MetaNetX MNXR94879

40. Tetradecanoyl-[acyl-carrier protein]:malonyl-CoA C-acyltransferase(decarboxylating, oxoacyl- and enoyl-reducing), EC 2.3.1.85, 2.3.1.86
   H+ + NADH + (2E)-Tetradecenoyl-[acp] => NAD + Myristoyl-ACP  (cytosol)
   Genes: NZ_JAMGSI010000001_1_454 or NZ_JAMGSI010000002_1_710
   KEGG R04966; MetaNetX MNXR109255

41. Tetradecanoyl-[acyl-carrier protein]:malonyl-[acyl-carrier-protein] C-acyltransferase (decarboxylating), EC 2.3.1.179, 2.3.1.41
   H+ + Myristoyl-ACP + Malonyl-acyl-carrierprotein- => CO2 + 3-oxohexadecanoyl-acp + ACP  (cytosol)
   Genes: NZ_JAMGSI010000001_1_63 or NZ_JAMGSI010000002_1_710
   KEGG R04968; MetaNetX MNXR109257

42. (3R)-3-Hydroxypalmitoyl-[acyl-carrier-protein]:NADP+ oxidoreductase, EC 2.3.1.85, 2.3.1.86
   NADP + R-3-hydroxypalmitoyl-acyl-carrierprotein- <=> H+ + NADPH + 3-oxohexadecanoyl-acp  (cytosol)
   Genes: NZ_JAMGSI010000002_1_710
   KEGG R04543; MetaNetX MNXR94946

43. fatty-acyl-ACP hydrolase, EC 3.1.2.14
   H2O + Myristoyl-ACP => H+ + ACP + Myristic acid  (cytosol)
   KEGG R08159; MetaNetX MNXR111736

44. Tetradecanoyl-[acyl-carrier protein]:malonyl-CoA C-acyltransferase(decarboxylating, oxoacyl- and enoyl-reducing and thioester-hydrolysing), EC 2.3.1.85, 2.3.1.86
   H+ + NADPH + (2E)-Tetradecenoyl-[acp] => NADP + Myristoyl-ACP  (cytosol)
   Genes: NZ_JAMGSI010000001_1_454 or NZ_JAMGSI010000002_1_710
   KEGG R04967; MetaNetX MNXR109256

45. (3R)-3-Hydroxybutanoyl-[acyl-carrier protein]:NADP+ oxidoreductase, EC 2.3.1.85, 2.3.1.86
   NADP + (R)-3-Hydroxybutanoyl-[acyl-carrier protein] <=> H+ + NADPH + Acetoacetyl-ACP  (cytosol)
   Genes: NZ_JAMGSI010000002_1_710
   KEGG R04533; MetaNetX MNXR94951

46. Acyl-[acyl-carrier-protein]:malonyl-[acyl-carrier-protein] C-acyltransferase (decarboxylating), EC 2.3.1.179, 2.3.1.41
   H+ + Malonyl-acyl-carrierprotein- + Acetyl-ACP => CO2 + Acetoacetyl-ACP + ACP  (cytosol)
   Genes: NZ_JAMGSI010000001_1_63 or NZ_JAMGSI010000002_1_710
   KEGG R04355; MetaNetX MNXR100912

47. Dodecanoyl-[acyl-carrier protein]: malonyl-CoA C-acyltransferase(decarboxylating, oxoacyl- and enoyl-reducing and thioester-hydrolysing), EC 2.3.1.85, 2.3.1.86
   H+ + NADPH + (2E)-Dodecenoyl-[acp] => NADP + Dodecanoyl-ACP  (cytosol)
   Genes: NZ_JAMGSI010000001_1_454 or NZ_JAMGSI010000002_1_710
   KEGG R04725; MetaNetX MNXR109081

48. 4-methyl-3-oxo-hexanoyl-ACP:NADP+ oxidoreductase, EC 1.1.1.100
   H+ + NADPH + 4-methyl-3-oxo-hexanoyl-ACP <=> NADP + 4-methyl-3-hydroxy-hexanoyl-ACP  (cytosol)

49. 6-methyl-3-oxo-octanoyl-ACP:NADP+ oxidoreductase, EC 1.1.1.100
   H+ + NADPH + 6-methyl-3-oxo-octanoyl-ACP <=> NADP + 6-methyl-3-hydroxy-octanoyl-ACP  (cytosol)

50. 8-methyl-3-oxo-decanoyl-ACP:NADP+ oxidoreductase, EC 1.1.1.100
   H+ + NADPH + 8-methyl-3-oxo-decanoyl-ACP <=> NADP + 8-methyl-3-hydroxy-decanoyl-ACP  (cytosol)

51. 10-methyl-3-oxo-dodecanoyl-ACP:NADP+ oxidoreductase, EC 1.1.1.100
   H+ + NADPH + 10-methyl-3-oxo-dodecanoyl-ACP <=> NADP + 10-methyl-3-hydroxy-dodecanoyl-ACP  (cytosol)

52. 12-methyl-3-oxo-tetra-decanoyl-ACP:NADP+ oxidoreductase, EC 1.1.1.100
   H+ + NADPH + 12-methyl-3-oxo-tetra-decanoyl-ACP <=> NADP + 12-methyl-3-hydroxy-tetra-decanoyl-ACP  (cytosol)

53. 14-methyl-3-oxo-hexa-decanoyl-ACP:NADP+ oxidoreductase, EC 1.1.1.100
   H+ + NADPH + 14-methyl-3-oxo-hexa-decanoyl-ACP <=> NADP + 14-methyl-3-hydroxy-hexa-decanoyl-ACP  (cytosol)

54. 5-methyl-3-oxo-hexanoyl-ACP:NADP+ oxidoreductase, EC 1.1.1.100
   H+ + NADPH + 5-methyl-3-oxo-hexanoyl-ACP <=> NADP + 5-methyl-3-hydroxy-hexanoyl-ACP  (cytosol)

55. 7-methyl-3-oxo-octanoyl-ACP:NADP+ oxidoreductase, EC 1.1.1.100
   H+ + NADPH + 7-methyl-3-oxo-octanoyl-ACP <=> NADP + 7-methyl-3-hydroxy-octanoyl-ACP  (cytosol)

56. 9-methyl-3-oxo-decanoyl-ACP:NADP+ oxidoreductase, EC 1.1.1.100
   H+ + NADPH + 9-methyl-3-oxo-decanoyl-ACP <=> NADP + 9-methyl-3-hydroxy-decanoyl-ACP  (cytosol)

57. 11-methyl-3-oxo-dodecanoyl-ACP:NADP+ oxidoreductase, EC 1.1.1.100
   H+ + NADPH + 11-methyl-3-oxo-dodecanoyl-ACP <=> NADP + 11-methyl-3-hydroxy-dodecanoyl-ACP  (cytosol)

58. 13-methyl-3-oxo-tetra-decanoyl-ACP:NADP+ oxidoreductase, EC 1.1.1.100
   H+ + NADPH + 13-methyl-3-oxo-tetra-decanoyl-ACP <=> NADP + 13-methyl-3-hydroxy-tetra-decanoyl-ACP  (cytosol)

59. 15-methyl-3-oxo-hexa-decanoyl-ACP:NADP+ oxidoreductase, EC 1.1.1.100
   H+ + NADPH + 15-methyl-3-oxo-hexa-decanoyl-ACP <=> NADP + 15-methyl-3-hydroxy-hexa-decanoyl-ACP  (cytosol)

60. 4-methyl-3-oxo-pentanoyl-ACP:NADP+ oxidoreductase, EC 1.1.1.100
   H+ + NADPH + 4-methyl-3-oxo-pentanoyl-ACP <=> NADP + 4-methyl-3-hydroxy-pentanoyl-ACP  (cytosol)

61. 6-methyl-3-oxo-heptanoyl-ACP:NADP+ oxidoreductase, EC 1.1.1.100
   H+ + NADPH + 6-methyl-3-oxo-heptanoyl-ACP <=> NADP + 6-methyl-3-hydroxy-heptanoyl-ACP  (cytosol)

62. 8-methyl-3-oxo-nonanoyl-ACP:NADP+ oxidoreductase, EC 1.1.1.100
   H+ + NADPH + 8-methyl-3-oxo-nonanoyl-ACP <=> NADP + 8-methyl-3-hydroxy-nonanoyl-ACP  (cytosol)

63. 10-methyl-3-oxo-undecanoyl-ACP:NADP+ oxidoreductase, EC 1.1.1.100
   H+ + NADPH + 10-methyl-3-oxo-undecanoyl-ACP <=> NADP + 10-methyl-3-hydroxy-undecanoyl-ACP  (cytosol)

64. 12-methyl-3-oxo-tridecanoyl-ACP:NADP+ oxidoreductase, EC 1.1.1.100
   H+ + NADPH + 12-methyl-3-oxo-tridecanoyl-ACP <=> NADP + 12-methyl-3-hydroxy-tridecanoyl-ACP  (cytosol)

65. 14-methyl-3-oxo-pentadecanoyl-ACP:NADP+ oxidoreductase, EC 1.1.1.100
   H+ + NADPH + 14-methyl-3-oxo-pentadecanoyl-ACP <=> NADP + 14-methyl-3-hydroxy-pentadecanoyl-ACP  (cytosol)

66. 3-Hydroxyoctodecanoyl-ACP:NADP+ oxidoreductase, EC 1.1.1.100
   H+ + NADPH + 3-Oxooctodecanoyl-ACP <=> NADP + 3-Hydroxyoctodecanoyl-ACP  (cytosol)

67. acyl-[acyl-carrier-protein]:NAD+ oxidoreductase, EC 1.3.1.9
   H+ + NADH + trans-2,3-Dehydroacyl-[acyl-carrier protein] => NAD + Acyl-[acyl-carrier protein]  (cytosol)
   Genes: NZ_JAMGSI010000001_1_454
   KEGG R01403; MetaNetX MNXR106970

68. Acyl-[acyl-carrier protein]:NADP+ oxidoreductase (A-specific), EC 1.3.1.10, 1.3.1.104, 1.3.1.39
   H+ + NADPH + trans-2,3-Dehydroacyl-[acyl-carrier protein] => NADP + Acyl-[acyl-carrier protein]  (cytosol)
   Genes: NZ_JAMGSI010000001_1_454
   KEGG R01404; MetaNetX MNXR106971

69. (3R)-3-Hydroxypalmitoyl-[acyl-carrier protein] hydro-lyase, EC 4.2.1.59
   R-3-hydroxypalmitoyl-acyl-carrierprotein- <=> H2O + 2-Hexadecenoyl-[acyl-carrier protein]  (cytosol)
   Genes: NZ_JAMGSI010000001_1_916

70. rxn07579, EC 1.3.1.9
   H+ + NADH + (2E)-Octadecenoyl-[acp] => NAD + Stearoyl-[acyl-carrier protein]  (cytosol)
   Genes: NZ_JAMGSI010000001_1_454
   KEGG R07765; MetaNetX MNXR111353

71. RXN-9548, EC 3.1.2.14
   H2O + Stearoyl-[acyl-carrier protein] => H+ + ACP + ocdca  (cytosol)

72. 3-oxoacyl-[acyl-carrier-protein] reductase (n-C12:1), EC 1.1.1.100
   H+ + NADPH + 3-oxo-cis-dodec-5-enoyl-[acyl-carrier protein] <=> NADP + (R)-3-hydroxy-cis-dodec-5-enoyl-[acyl-carrier protein]  (cytosol)

73. 3-hydroxyacyl-[acyl-carrier-protein] dehydratase (n-C12:1), EC 4.2.1.59
   (R)-3-hydroxy-cis-dodec-5-enoyl-[acyl-carrier protein] => H2O + trans-3-cis-5-dodecenoyl-[acyl-carrier protein]  (cytosol)
   Genes: NZ_JAMGSI010000001_1_916

74. enoyl-[acyl-carrier-protein] reductase (NADH) (n-C12:1), EC 1.3.1.9
   H+ + NADH + trans-3-cis-5-dodecenoyl-[acyl-carrier protein] <=> NAD + cis-dodec-5-enoyl-[acyl-carrier protein]  (cytosol)
   Genes: NZ_JAMGSI010000001_1_454

75. enoyl-[acyl-carrier-protein] reductase (NADPH) (n-C12:1), EC 1.3.1.10, 1.3.1.104, 1.3.1.39
   H+ + NADPH + trans-3-cis-5-dodecenoyl-[acyl-carrier protein] <=> NADP + cis-dodec-5-enoyl-[acyl-carrier protein]  (cytosol)
   Genes: NZ_JAMGSI010000001_1_454

76. 3-oxoacyl-[acyl-carrier-protein] reductase (n-C14:1), EC 1.1.1.100
   H+ + NADPH + 3-oxo-cis-myristol-7-eoyl-[acyl-carrier protein] <=> NADP + (R)-3-hydroxy-cis-myristol-7-eoyl-[acyl-carrier protein]  (cytosol)

77. 3-hydroxyacyl-[acyl-carrier-protein] dehydratase (n-C14:1), EC 4.2.1.59
   (R)-3-hydroxy-cis-myristol-7-eoyl-[acyl-carrier protein] => H2O + trans-3-cis-7-myristoleoyl-[acyl-carrier protein]  (cytosol)
   Genes: NZ_JAMGSI010000001_1_916

78. enoyl-[acyl-carrier-protein] reductase (NADH) (n-C14:1), EC 1.3.1.9
   H+ + NADH + trans-3-cis-7-myristoleoyl-[acyl-carrier protein] <=> NAD + Tetradecenoyl-ACP  (cytosol)
   Genes: NZ_JAMGSI010000001_1_454

79. enoyl-[acyl-carrier-protein] reductase (NADPH) (n-C14:1), EC 1.3.1.10, 1.3.1.104, 1.3.1.39
   H+ + NADPH + trans-3-cis-7-myristoleoyl-[acyl-carrier protein] <=> NADP + Tetradecenoyl-ACP  (cytosol)
   Genes: NZ_JAMGSI010000001_1_454

80. 3-oxoacyl-[acyl-carrier-protein] reductase (n-C16:1), EC 1.1.1.100
   H+ + NADPH + 3-oxo-cis-palm-9-eoyl-[acyl-carrier protein] <=> NADP + (R)-3-hydroxy-cis-palm-9-eoyl-[acyl-carrier protein]  (cytosol)

81. 3-hydroxyacyl-[acyl-carrier-protein] dehydratase (n-C16:1), EC 4.2.1.59
   (R)-3-hydroxy-cis-palm-9-eoyl-[acyl-carrier protein] => H2O + trans-3-cis-9-palmitoleoyl-[acyl-carrier protein]  (cytosol)
   Genes: NZ_JAMGSI010000001_1_916

82. enoyl-[acyl-carrier-protein] reductase (NADH) (n-C16:1), EC 1.3.1.9
   H+ + NADH + trans-3-cis-9-palmitoleoyl-[acyl-carrier protein] <=> NAD + Hexadecenoyl-ACP  (cytosol)
   Genes: NZ_JAMGSI010000001_1_454

83. enoyl-[acyl-carrier-protein] reductase (NADPH) (n-C16:1), EC 1.3.1.10, 1.3.1.104, 1.3.1.39
   H+ + NADPH + trans-3-cis-9-palmitoleoyl-[acyl-carrier protein] <=> NADP + Hexadecenoyl-ACP  (cytosol)
   Genes: NZ_JAMGSI010000001_1_454

84. 3-oxoacyl-[acyl-carrier-protein] reductase (n-C18:0), EC 1.1.1.100
   H+ + NADPH + 3-Oxooctadecanoyl-[acyl-carrier protein] <=> NADP + R-3-Hydroxyoctadecanoyl-acyl-carrierprotein-  (cytosol)

85. 3-hydroxyacyl-[acyl-carrier-protein] dehydratase (n-C18:0), EC 4.2.1.59
   R-3-Hydroxyoctadecanoyl-acyl-carrierprotein- => H2O + trans-octadec-2-enoyl-[acyl-carrier protein]  (cytosol)
   Genes: NZ_JAMGSI010000001_1_916
   KEGG R07764; MetaNetX MNXR94883

86. 3-oxoacyl-[acyl-carrier-protein] reductase (n-C18:1), EC 1.1.1.100
   H+ + NADPH + 3-oxo-cis-vacc-11-enoyl-[acyl-carrier protein] <=> NADP + (R)-3-hydroxy-cis-vacc-11-enoyl-[acyl-carrier protein]  (cytosol)

87. 3-hydroxyacyl-[acyl-carrier-protein] dehydratase (n-C18:1), EC 4.2.1.59
   (R)-3-hydroxy-cis-vacc-11-enoyl-[acyl-carrier protein] => H2O + trans-3-cis-11-vacceoyl-[acyl-carrier protein]  (cytosol)
   Genes: NZ_JAMGSI010000001_1_916

88. enoyl-[acyl-carrier-protein] reductase (NADH) (n-C18:1), EC 1.3.1.9
   H+ + NADH + trans-3-cis-11-vacceoyl-[acyl-carrier protein] <=> NAD + Octadecenoyl-ACP  (cytosol)
   Genes: NZ_JAMGSI010000001_1_454

89. enoyl-[acyl-carrier-protein] reductase (NADPH) (n-C18:1), EC 1.3.1.10, 1.3.1.104, 1.3.1.39
   H+ + NADPH + trans-3-cis-11-vacceoyl-[acyl-carrier protein] <=> NADP + Octadecenoyl-ACP  (cytosol)
   Genes: NZ_JAMGSI010000001_1_454

90. fatty-acyl-ACP hydrolase, EC 3.1.2.14
   H2O + Octadecanoyl-ACP => H+ + ACP + ocdca  (cytosol)

Genes: NZ_JAMGSI010000002_1_395, NZ_JAMGSI010000001_1_454, NZ_JAMGSI010000002_1_710, NZ_JAMGSI010000001_1_916, NZ_JAMGSI010000001_1_63, NZ_JAMGSI010000001_1_1006, NZ_JAMGSI010000002_1_172, NZ_JAMGSI010000002_1_186, NZ_JAMGSI010000002_1_405, NZ_JAMGSI010000002_1_816